# Cardiolipin Biosynthesis CL(15:0/15:0/a-17:0/i-22:0) (SMP0204531, PW206224)

Organism: Homo sapiens
Category: Metabolite Pathway / Metabolic

## Description
Cardiolipin (CL) is an important component of the inner mitochondrial membrane where it constitutes about 20% of the total lipid composition. It is essential for the optimal function of numerous enzymes that are involved in mitochondrial energy metabolism (Wikipedia). Cardiolipin biosynthesis occurs mainly in the mitochondria, but there also exists an alternative synthesis route for CDP-diacylglycerol that takes place in the endoplasmic reticulum. This second route may supplement this pathway. All membrane-localized enzymes are coloured dark green in the image. First, dihydroxyacetone phosphate (or glycerone phosphate) from glycolysis is used by the cytosolic enzyme glycerol-3-phosphate dehydrogenase [NAD(+)] to synthesize sn-glycerol 3-phosphate. Second, the mitochondrial outer membrane enzyme glycerol-3-phosphate acyltransferase esterifies an acyl-group to the sn-1 position of sn-glycerol 3-phosphate to form 1-acyl-sn-glycerol 3-phosphate (lysophosphatidic acid or LPA). Third, the enzyme 1-acyl-sn-glycerol-3-phosphate acyltransferase converts LPA into phosphatidic acid (PA or 1,2-diacyl-sn-glycerol 3-phosphate) by esterifying an acyl-group to the sn-2 position of the glycerol backbone. PA is then transferred to the inner mitochondrial membrane to continue cardiolipin synthesis. Fourth, magnesium-dependent phosphatidate cytidylyltransferase catalyzes the conversion of PA into CDP-diacylglycerol. Fifth, CDP-diacylglycerol--glycerol-3-phosphate 3-phosphatidyltransferase synthesizes phosphatidylglycerophosphate (PGP). Sixth, phosphatidylglycerophosphatase and protein-tyrosine phosphatase dephosphorylates PGP to form phosphatidylglycerol (PG). Last, cardiolipin synthase catalyzes the synthesis of cardiolipin by transferring a phosphatidyl group from a second CDP-diacylglycerol to PG. It requires a divalent metal cation cofactor.

## Reactions among these elements
1. Dihydroxyacetone phosphate + NADH => Glycerol 3-phosphate + NAD; enzyme: Glycerol-3-phosphate dehydrogenase [NAD(+)], cytoplasmic (GPD1)
2. CDP-DG(15:0/15:0) + Glycerol 3-phosphate => PGP(15:0/15:0) + Cytidine monophosphate; enzyme: CDP-diacylglycerol--glycerol-3-phosphate 3-phosphatidyltransferase, mitochondrial
3. Pentadecanoyl-CoA + Glycerol 3-phosphate => Coenzyme A + LysoPA(15:0/0:0); enzyme: Glycerol-3-phosphate acyltransferase (GPAM), glycerol-3-phosphate acyltransferase
4. LysoPA(15:0/0:0) + Pentadecanoyl-CoA => Coenzyme A + PA(15:0/15:0); enzyme: 1-Acyl-sn-glycerol-3-phosphate acyltransferase epsilon

## Proteins
Glycerol-3-phosphate dehydrogenase [NAD(+)], cytoplasmic (GPD1, P21695); 1-Acyl-sn-glycerol-3-phosphate acyltransferase epsilon (AGPAT5, Q9NUQ2); Phosphatidate cytidylyltransferase 2 (CDS2, O95674); CDP-diacylglycerol--glycerol-3-phosphate 3-phosphatidyltransferase, mitochondrial (PGS1, Q32NB8); Phosphatidylglycerophosphatase and protein-tyrosine phosphatase 1 (PTPMT1, Q8WUK0); Cardiolipin synthase (CRLS1, Q9UJA2); Glycerol-3-phosphate acyltransferase

## Genes in the diagram
GPAM

## Metabolites
CDP-DG(15:0/15:0); CDP-DG(a-17:0/i-22:0); Coenzyme A; Cytidine monophosphate; Cytidine triphosphate; Dihydroxyacetone phosphate; Glycerol 3-phosphate; Hydrogen Ion; LysoPA(15:0/0:0); NAD; NADH; PA(15:0/15:0); Pentadecanoyl-CoA; PG(16:0/16:0); PGP(15:0/15:0); Phosphate; Pyrophosphate; Water

## References
PMID 16678169, PMID 21173190, PMID 22409430, PMID 18238778, PMID 16460752, PMID 24549054, PMID 7772607, PMID 14702039, PMID 17974005